Ribosome - Bacillus velezensis TrigoCor1448
KEGG pathway bamt03010
Organism: Bacillus velezensis TrigoCor1448 (Prokaryotes > Bacteria > Bacilli > Bacillus)
Projected from a reference pathway through KEGG orthologs, so not all of it need apply to this organism.
Class: Genetic Information Processing > Translation

[Genes]
  AJ82_00040: 16S ribosomal RNA [K01977]
  AJ82_00170: 16S ribosomal RNA [K01977]
  AJ82_00505: 16S ribosomal RNA [K01977]
  AJ82_00930: 16S ribosomal RNA [K01977]
  AJ82_01130: 16S ribosomal RNA [K01977]
  AJ82_03520: 16S ribosomal RNA [K01977]
  AJ82_04935: 16S ribosomal RNA [K01977]
  AJ82_15885: 16S ribosomal RNA [K01977]
  AJ82_00055: 23S ribosomal RNA [K01980]
  AJ82_00185: 23S ribosomal RNA [K01980]
  AJ82_00510: 23S ribosomal RNA [K01980]
  AJ82_00935: 23S ribosomal RNA [K01980]
  AJ82_01135: 23S ribosomal RNA [K01980]
  AJ82_03525: 23S ribosomal RNA [K01980]
  AJ82_04940: 23S ribosomal RNA [K01980]
  AJ82_15880: 23S ribosomal RNA [K01980]
  AJ82_00060: 5S ribosomal RNA [K01985]
  AJ82_00190: 5S ribosomal RNA [K01985]
  AJ82_00515: 5S ribosomal RNA [K01985]
  AJ82_00940: 5S ribosomal RNA [K01985]
  AJ82_01140: 5S ribosomal RNA [K01985]
  AJ82_03530: 5S ribosomal RNA [K01985]
  AJ82_04945: 5S ribosomal RNA [K01985]
  AJ82_15875: 5S ribosomal RNA [K01985]
  AJ82_11935: 30S ribosomal protein S1 [K02945]
  AJ82_09305: 30S ribosomal protein S2 [K02967]
  AJ82_00730: 30S ribosomal protein S3 [K02982]
  AJ82_15090: 30S ribosomal protein S4 [K02986]
  AJ82_00785: 30S ribosomal protein S5 [K02988]
  AJ82_21415: 30S ribosomal protein S6 [K02990]
  AJ82_00670: 30S ribosomal protein S7 [K02992]
  AJ82_00770: 30S ribosomal protein S8 [K02994]
  AJ82_00875: 30S ribosomal protein S9 [K02996]
  AJ82_00695: 30S ribosomal protein S10 [K02946]
  AJ82_00835: 30S ribosomal protein S11 [K02948]
  AJ82_00665: 30S ribosomal protein S12 [K02950]
  AJ82_00830: 30S ribosomal protein S13 [K02952]
  rpsN (AJ82_00765): 30S ribosomal protein S14 [K02954]
  AJ82_05120: 30S ribosomal protein S14 [K02954]
  AJ82_09400: 30S ribosomal protein S15 [K02956]
  rpsP (AJ82_09045): 30S ribosomal protein S16 [K02959]
  AJ82_00745: 30S ribosomal protein S17 [K02961]
  AJ82_21405: 30S ribosomal protein S18 [K02963]
  AJ82_00720: 30S ribosomal protein S19 [K02965]
  AJ82_13470: 30S ribosomal protein S20 [K02968]
  AJ82_13400: 30S ribosomal protein S21 [K02970]
  AJ82_00630: 50S ribosomal protein L1 [K02863]
  rplB (AJ82_00715): 50S ribosomal protein L2 [K02886]
  AJ82_00700: 50S ribosomal protein L3 [K02906]
  AJ82_00705: 50S ribosomal protein L4 [K02926]
  AJ82_00760: 50S ribosomal protein L5 [K02931]
  AJ82_00775: 50S ribosomal protein L6 [K02933]
  AJ82_00660: 50S ribosomal protein L7 [K07590]
  AJ82_21200: 50S ribosomal protein L9 [K02939]
  AJ82_00635: 50S ribosomal protein L10 [K02864]
  AJ82_00625: 50S ribosomal protein L11 [K02867]
  rplL (AJ82_00640): 50S ribosomal protein L7/L12 [K02935]
  AJ82_00870: 50S ribosomal protein L13 [K02871]
  AJ82_00750: 50S ribosomal protein L14 [K02874]
  AJ82_00795: 50S ribosomal protein L15 [K02876]
  AJ82_00735: 50S ribosomal protein L16 [K02878]
  AJ82_00845: 50S ribosomal protein L17 [K02879]
  AJ82_00780: 50S ribosomal protein L18 [K02881]
  AJ82_09070: 50S ribosomal protein L19 [K02884]
  AJ82_14635: 50S ribosomal protein L20 [K02887]
  AJ82_14130: 50S ribosomal protein L21 [K02888]
  AJ82_00725: 50S ribosomal protein L22 [K02890]
  AJ82_00710: 50S ribosomal protein L23 [K02892]
  AJ82_00755: 50S ribosomal protein L24 [K02895]
  AJ82_00335: 50S ribosomal protein L25 [K02897]
  AJ82_14120: 50S ribosomal protein L27 [K02899]
  AJ82_08960: 50S ribosomal protein L28 [K02902]
  AJ82_00740: 50S ribosomal protein L29 [K02904]
  AJ82_00790: 50S ribosomal protein L30 [K02907]
  rpmE2 (AJ82_15705): 50S ribosomal protein L31 type B [K02909]
  AJ82_19320: 50S ribosomal protein L31 [K02909]
  rpmF (AJ82_08545): 50S ribosomal protein L32 [K02911]
  AJ82_00610: 50S ribosomal protein L33 [K02913]
  AJ82_12550: 50S ribosomal protein L33 [K02913]
  AJ82_13145: 50S ribosomal protein L33 [K02913]
  AJ82_21500: 50S ribosomal protein L34 [K02914]
  rpmI (AJ82_14640): 50S ribosomal protein L35 [K02916]
  rpmJ (AJ82_00825): 50S ribosomal protein L36 [K02919]
